Glycolysis / Gluconeogenesis in an organism or community that the file does not name
Subsystem of S66_minglc_871_04-11-2021 (andreas-wagner-uzh/community-assembly-2022), a genome-scale metabolic model of an organism or community that the file does not name. It holds 5 reactions.
The model file names no subsystems; reactions are grouped by the subsystem or pathway that their identifiers have in BiGG, VMH, KEGG or MetaCyc, so a group may be only a fragment of its pathway.

- H2O + Glucose-1-phosphate → Phosphate + ALPHA-D-GLUCOSE in the cytosol. Glucose-1-phosphatase, no gene assigned.
- ALPHA-D-GLUCOSE ⇌ beta-D-Glucose in the cytosol. alpha-D-Glucose 1-epimerase, no gene assigned.
- H2O + arbt6p → Quinol + beta-D-Glucose 6-phosphate in the cytosol. Arbutin 6-phosphate glucohydrolase, no gene assigned.
- beta-D-Glucose 6-phosphate ⇌ 6-O-phosphonato-beta-D-fructofuranose in the cytosol. beta-D-Glucose 6-phosphate ketol-isomerase, no gene assigned.
- 1,6-di-O-phosphonato-beta-D-fructofuranose ⇌ Glycerone-phosphate + Glyceraldehyde3-phosphate in the cytosol. 1,6-Diphosphofructose aldolase, no gene assigned.